Pathway: Biosynthesis of nucleotide sugars - Methylotenera mobilis
KEGG pathway mmb01250
Organism: Methylotenera mobilis (Prokaryotes > Bacteria > Betaproteobacteria > Methylotenera)
Derived from the reference map by orthology, which does not show that the pathway is active here.
Class: Pathway map

## UDP-MurNAc biosynthesis, Fru-6P => UDP-MurNAc (module M00995, complete in this genome)
1) D-Fructose 6-phosphate => D-Glucosamine 6-phosphate. L-Glutamine + D-Fructose 6-phosphate <=> L-Glutamate + D-Glucosamine 6-phosphate (R00768, EC 2.6.1.16). Catalysed by glutamine---fructose-6-phosphate transaminase (isomerizing): Mmol_2328.
2) D-Glucosamine 6-phosphate => alpha-D-Glucosamine 1-phosphate. alpha-D-Glucosamine 1-phosphate <=> D-Glucosamine 6-phosphate (R02060, EC 5.4.2.10). Catalysed by phosphoglucosamine mutase: Mmol_1698.
3) alpha-D-Glucosamine 1-phosphate => N-Acetyl-alpha-D-glucosamine 1-phosphate. Acetyl-CoA + alpha-D-Glucosamine 1-phosphate <=> CoA + N-Acetyl-alpha-D-glucosamine 1-phosphate (R05332, EC 2.3.1.157). Catalysed by bifunctional UDP-N-acetylglucosamine pyrophosphorylase / glucosamine-1-phosphate N-acetyltransferase: Mmol_2329.
4) N-Acetyl-alpha-D-glucosamine 1-phosphate => UDP-N-acetyl-alpha-D-glucosamine. UTP + N-Acetyl-alpha-D-glucosamine 1-phosphate <=> Diphosphate + UDP-N-acetyl-alpha-D-glucosamine (R00416, EC 2.7.7.23). Catalysed by bifunctional UDP-N-acetylglucosamine pyrophosphorylase / glucosamine-1-phosphate N-acetyltransferase: Mmol_2329.
5) UDP-N-acetyl-alpha-D-glucosamine => UDP-N-acetyl-3-(1-carboxyvinyl)-D-glucosamine. Phosphoenolpyruvate + UDP-N-acetyl-alpha-D-glucosamine <=> UDP-N-acetyl-3-(1-carboxyvinyl)-D-glucosamine + Orthophosphate (R00660, EC 2.5.1.7). Catalysed by UDP-N-acetylglucosamine 1-carboxyvinyltransferase: Mmol_0309.
6) UDP-N-acetyl-3-(1-carboxyvinyl)-D-glucosamine => UDP-N-acetylmuramate. UDP-N-acetylmuramate + NAD+ <=> UDP-N-acetyl-3-(1-carboxyvinyl)-D-glucosamine + NADH + H+ (R03191, EC 1.3.1.98). Catalysed by UDP-N-acetylmuramate dehydrogenase: Mmol_2002. Alternatively: UDP-N-acetylmuramate + NADP+ <=> UDP-N-acetyl-3-(1-carboxyvinyl)-D-glucosamine + NADPH + H+ (R03192, EC 1.3.1.98). Catalysed by UDP-N-acetylmuramate dehydrogenase: Mmol_2002.

## ADP-LDmanHep biosynthesis, sedoheptulose-7P => ADP-LDmanHep (module M00064, complete in this genome)
1) Sedoheptulose 7-phosphate <=> D-glycero-beta-D-manno-Heptose 7-phosphate (R05645, EC 5.3.1.28). Catalysed by D-sedoheptulose 7-phosphate isomerase: Mmol_1717.
2) D-glycero-beta-D-manno-Heptose 7-phosphate => D-glycero-beta-D-manno-Heptose 1,7-bisphosphate. ATP + D-glycero-beta-D-manno-Heptose 7-phosphate <=> ADP + D-glycero-beta-D-manno-Heptose 1,7-bisphosphate (R05646, EC 2.7.1.167). Catalysed by D-beta-D-heptose 7-phosphate kinase / D-beta-D-heptose 1-phosphate adenosyltransferase: Mmol_1718.
3) D-glycero-beta-D-manno-Heptose 1,7-bisphosphate => D-glycero-beta-D-manno-Heptose 1-phosphate. D-glycero-beta-D-manno-Heptose 1,7-bisphosphate + H2O <=> D-glycero-beta-D-manno-Heptose 1-phosphate + Orthophosphate (R05647, EC 3.1.3.82). Catalysed by D-glycero-D-manno-heptose 1,7-bisphosphate phosphatase: Mmol_1875.
4) D-glycero-beta-D-manno-Heptose 1-phosphate => ADP-D-glycero-beta-D-manno-heptose. ATP + D-glycero-beta-D-manno-Heptose 1-phosphate <=> Diphosphate + ADP-D-glycero-beta-D-manno-heptose (R05644, EC 2.7.7.70). Catalysed by D-beta-D-heptose 7-phosphate kinase / D-beta-D-heptose 1-phosphate adenosyltransferase: Mmol_1718.
5) ADP-D-glycero-beta-D-manno-heptose <=> ADP-L-glycero-beta-D-manno-heptose (R05176, EC 5.1.3.20). Catalysed by ADP-L-glycero-D-manno-heptose 6-epimerase: Mmol_1716.

## CMP-KDO biosynthesis, ribulose-5P => CMP-KDO (module M00063, complete in this genome)
1) D-Ribulose 5-phosphate => D-Arabinose 5-phosphate. D-Arabinose 5-phosphate <=> D-Ribulose 5-phosphate (R01530, EC 5.3.1.13). Catalysed by arabinose-5-phosphate isomerase: Mmol_2169.
2) D-Arabinose 5-phosphate => 3-Deoxy-D-manno-octulosonate 8-phosphate. 3-Deoxy-D-manno-octulosonate 8-phosphate + Orthophosphate <=> Phosphoenolpyruvate + D-Arabinose 5-phosphate + H2O (R03254, EC 2.5.1.55). Catalysed by 2-dehydro-3-deoxyphosphooctonate aldolase (KDO 8-P synthase): Mmol_1551.
3) 3-Deoxy-D-manno-octulosonate 8-phosphate => 3-Deoxy-D-manno-octulosonate. 3-Deoxy-D-manno-octulosonate 8-phosphate + H2O <=> 3-Deoxy-D-manno-octulosonate + Orthophosphate (R03350, EC 3.1.3.45). Catalysed by 3-deoxy-D-manno-octulosonate 8-phosphate phosphatase (KDO 8-P phosphatase): Mmol_2168.
4) 3-Deoxy-D-manno-octulosonate => CMP-3-deoxy-D-manno-octulosonate. CTP + 3-Deoxy-D-manno-octulosonate <=> Diphosphate + CMP-3-deoxy-D-manno-octulosonate (R03351, EC 2.7.7.38). Catalysed by 3-deoxy-manno-octulosonate cytidylyltransferase (CMP-KDO synthetase): Mmol_0651.

## dTDP-L-Rha biosynthesis, Glc-1P => dTDP-L-Rha (module M00793, complete in this genome)
1) D-Glucose 1-phosphate => dTDP-glucose. dTTP + D-Glucose 1-phosphate <=> Diphosphate + dTDP-glucose (R02328, EC 2.7.7.24). Catalysed by glucose-1-phosphate thymidylyltransferase: Mmol_1363.
2) dTDP-glucose => dTDP-4-oxo-6-deoxy-D-glucose. dTDP-glucose <=> dTDP-4-oxo-6-deoxy-D-glucose + H2O (R06513, EC 4.2.1.46). Catalysed by dTDP-glucose 4,6-dehydratase: Mmol_1364.
3) dTDP-4-oxo-6-deoxy-D-glucose <=> dTDP-4-dehydro-beta-L-rhamnose (R06514, EC 5.1.3.13). Catalysed by dTDP-4-dehydrorhamnose 3,5-epimerase: Mmol_1362.
4) dTDP-4-dehydro-beta-L-rhamnose => dTDP-L-rhamnose. dTDP-L-rhamnose + NADP+ <=> dTDP-4-dehydro-beta-L-rhamnose + NADPH + H+ (R02777, EC 1.1.1.133). Catalysed by dTDP-4-dehydrorhamnose reductase: Mmol_1361.

## GDP-L-Col biosynthesis, GDP-Man => GDP-L-Col (module M01017, complete in this genome)
1) GDP-mannose => GDP-4-dehydro-6-deoxy-D-mannose. GDP-mannose <=> GDP-4-dehydro-6-deoxy-D-mannose + H2O (R00888, EC 4.2.1.47). Catalysed by GDPmannose 4,6-dehydratase: Mmol_1025.
2) GDP-4-dehydro-6-deoxy-D-mannose => GDP-4-dehydro-3,6-dideoxy-alpha-D-mannose. GDP-4-dehydro-6-deoxy-D-mannose + L-Glutamate <=> GDP-4-dehydro-3,6-dideoxy-alpha-D-mannose + 2-Oxoglutarate + Ammonia (R11409, EC 4.2.1.168). Catalysed by GDP-4-dehydro-6-deoxy-alpha-D-mannose 3-dehydratase: Mmol_1027.
3) GDP-4-dehydro-3,6-dideoxy-alpha-D-mannose => GDP-beta-L-colitose. GDP-beta-L-colitose + NAD+ <=> GDP-4-dehydro-3,6-dideoxy-alpha-D-mannose + NADH + H+ (R10420, EC 1.1.1.356). Catalysed by GDP-L-colitose synthase: Mmol_1026. Alternatively: GDP-beta-L-colitose + NADP+ <=> GDP-4-dehydro-3,6-dideoxy-alpha-D-mannose + NADPH + H+ (R10421, EC 1.1.1.356). Catalysed by GDP-L-colitose synthase: Mmol_1026.

## UDP-MurNAc biosynthesis, anhMurNAc => UDP-MurNAc (module M00996, complete in this genome)
1) 1,6-Anhydro-N-acetyl-beta-muramate => N-Acetylmuramic acid 6-phosphate. ATP + 1,6-Anhydro-N-acetyl-beta-muramate + H2O <=> ADP + N-Acetylmuramic acid 6-phosphate (R12755, EC 2.7.1.170). Catalysed by anhydro-N-acetylmuramic acid kinase: Mmol_0198.
2) N-Acetylmuramic acid 6-phosphate => N-Acetylmuramate. N-Acetylmuramic acid 6-phosphate + H2O <=> N-Acetylmuramate + Orthophosphate (R11785, EC 3.1.3.105). Catalysed by N-acetyl-D-muramate 6-phosphate phosphatase: Mmol_0903.
3) N-Acetylmuramate => N-Acetylmuramic acid alpha-1-phosphate. N-Acetylmuramate + ATP <=> N-Acetylmuramic acid alpha-1-phosphate + ADP (R11024, EC 2.7.1.221). Catalysed by N-acetylmuramate 1-kinase: Mmol_0588.
4) N-Acetylmuramic acid alpha-1-phosphate => UDP-N-acetylmuramate. N-Acetylmuramic acid alpha-1-phosphate + UTP <=> UDP-N-acetylmuramate + Diphosphate (R11025, EC 2.7.7.99). Catalysed by N-acetyl-alpha-D-muramate 1-phosphate uridylyltransferase: Mmol_0589.

## UDP-Glc biosynthesis, Glc => UDP-Glc (module M00549, complete in this genome)
1) alpha-D-Glucose => alpha-D-Glucose 6-phosphate. ATP + alpha-D-Glucose <=> ADP + alpha-D-Glucose 6-phosphate (R01786, EC 2.7.1.2). Catalysed by glucokinase: Mmol_0832.
2) alpha-D-Glucose 6-phosphate => D-Glucose 1-phosphate. D-Glucose 1-phosphate <=> alpha-D-Glucose 6-phosphate (R00959, EC 5.4.2.2). Catalysed by phosphoglucomutase: Mmol_1563.
3) D-Glucose 1-phosphate => UDP-glucose. UTP + D-Glucose 1-phosphate <=> Diphosphate + UDP-glucose (R00289, EC 2.7.7.9). Catalysed by UTP--glucose-1-phosphate uridylyltransferase: Mmol_1782.

## GDP-Man biosynthesis, Fru-6P => GDP-Man (module M01000, complete in this genome)
1) D-Fructose 6-phosphate <=> D-Mannose 6-phosphate. D-Mannose 6-phosphate <=> D-Fructose 6-phosphate (R00772, EC 5.3.1.8). Catalysed by mannose-1-phosphate guanylyltransferase / mannose-6-phosphate isomerase: Mmol_1024, Mmol_1783.
2) D-Mannose 6-phosphate <=> D-Mannose 1-phosphate (R01818, EC 5.4.2.8). Catalysed by phosphomannomutase: Mmol_1022, Mmol_1784.
3) D-Mannose 1-phosphate => GDP-mannose. GTP + D-Mannose 1-phosphate <=> Diphosphate + GDP-mannose (R00885, EC 2.7.7.13). Catalysed by mannose-1-phosphate guanylyltransferase / mannose-6-phosphate isomerase: Mmol_1024, Mmol_1783.

## GDP-DDmanHep biosynthesis, sedoheptulose-7P => GDP-DDmanHep (module M01028, partly present)
1) Sedoheptulose 7-phosphate <=> D-glycero-alpha-D-manno-Heptose 7-phosphate (R09769, EC 5.3.1.28). Catalysed by D-sedoheptulose 7-phosphate isomerase: Mmol_1717.
2) D-glycero-alpha-D-manno-Heptose 7-phosphate => D-glycero-alpha-D-manno-Heptose 1,7-bisphosphate. Reaction R09770. No gene is listed for this step.
3) D-glycero-alpha-D-manno-Heptose 1,7-bisphosphate => D-glycero-alpha-D-manno-Heptose 1-phosphate. D-glycero-alpha-D-manno-Heptose 1,7-bisphosphate + H2O <=> D-glycero-alpha-D-manno-Heptose 1-phosphate + Orthophosphate (R09771, EC 3.1.3.83). Catalysed by D-glycero-D-manno-heptose 1,7-bisphosphate phosphatase: Mmol_1875.
4) D-glycero-alpha-D-manno-Heptose 1-phosphate => GDP-D-glycero-alpha-D-manno-heptose. Reaction R09772. No gene is listed for this step.

## UDP-QuiNAc biosynthesis, UDP-GlcNAc => UDP-QuiNAc (module M01009, partly present)
1) UDP-N-acetyl-alpha-D-glucosamine => UDP-2-acetamido-4-dehydro-2,6-dideoxyglucose. Reaction R10266. No gene is listed for this step.
2) UDP-2-acetamido-4-dehydro-2,6-dideoxyglucose => UDP-2-acetamido-2,6-dideoxy-alpha-D-glucose. UDP-2-acetamido-4-dehydro-2,6-dideoxyglucose + NADPH + H+ <=> UDP-2-acetamido-2,6-dideoxy-alpha-D-glucose + NADP+ (R12556, EC 1.1.1.426). Catalysed by UDP-N-acetyl-alpha-D-quinovosamine dehydrogenase: Mmol_1037. Alternatively: UDP-2-acetamido-4-dehydro-2,6-dideoxyglucose + NADH + H+ <=> UDP-2-acetamido-2,6-dideoxy-alpha-D-glucose + NAD+ (R12760, EC 1.1.1.426). Catalysed by UDP-N-acetyl-alpha-D-quinovosamine dehydrogenase: Mmol_1037.

## Further reactions
* CDP-4-dehydro-6-deoxy-D-glucose => CDP-4-dehydro-3,6-dideoxy-D-glucose. CDP-4-dehydro-3,6-dideoxy-D-glucose + NAD+ + H2O <=> CDP-4-dehydro-6-deoxy-D-glucose + NADH + H+ (R03391, EC 1.17.1.1). Catalysed by CDP-4-dehydro-6-deoxyglucose reductase, E3: Mmol_0162.
* CDP-4-dehydro-6-deoxy-D-glucose => CDP-4-dehydro-3,6-dideoxy-D-glucose. CDP-4-dehydro-3,6-dideoxy-D-glucose + NADP+ + H2O <=> CDP-4-dehydro-6-deoxy-D-glucose + NADPH + H+ (R03392, EC 1.17.1.1). Catalysed by CDP-4-dehydro-6-deoxyglucose reductase, E3: Mmol_0162.
* UDP-2-acetamido-3-amino-2,3-dideoxy-alpha-D-glucuronate => UDP-2,3-diacetamido-2,3-dideoxy-alpha-D-glucuronate. Acetyl-CoA + UDP-2-acetamido-3-amino-2,3-dideoxy-alpha-D-glucuronate <=> CoA + UDP-2,3-diacetamido-2,3-dideoxy-alpha-D-glucuronate (R10100, EC 2.3.1.201). Catalysed by UDP-2-acetamido-3-amino-2,3-dideoxy-glucuronate N-acetyltransferase: Mmol_0911.
* UDP-glucose => UDP-glucuronate. UDP-glucose + H2O + 2 NAD+ <=> UDP-glucuronate + 2 NADH + 2 H+ (R00286, EC 1.1.1.22). Catalysed by UDPglucose 6-dehydrogenase: Mmol_1785.
* UDP-glucose <=> UDP-alpha-D-galactose (R00291, EC 5.1.3.2). Catalysed by UDP-glucose 4-epimerase: Mmol_1724.
* D-Glucose 1-phosphate => ADP-glucose. ATP + D-Glucose 1-phosphate <=> Diphosphate + ADP-glucose (R00948, EC 2.7.7.27). Catalysed by glucose-1-phosphate adenylyltransferase: Mmol_0829.
* alpha-D-Glucose 6-phosphate <=> D-Fructose 6-phosphate (R13199, EC 5.3.1.9). Catalysed by glucose-6-phosphate isomerase: Mmol_0827.
* N-Acetyl-D-glucosamine => N-Acetyl-alpha-D-glucosamine 1-phosphate. N-Acetyl-D-glucosamine + ATP <=> N-Acetyl-alpha-D-glucosamine 1-phosphate + ADP (R08968, EC 2.7.1.162, 2.7.1.-). Catalysed by N-acetylmuramate 1-kinase: Mmol_0588.

## Modules complete in this genome
* CMP-KDO biosynthesis, ribulose-5P => CMP-KDO (M00063)
* ADP-LDmanHep biosynthesis, sedoheptulose-7P => ADP-LDmanHep (M00064)
* UDP-Glc biosynthesis, Glc => UDP-Glc (M00549)
* dTDP-L-Rha biosynthesis, Glc-1P => dTDP-L-Rha (M00793)
* UDP-GlcNAc biosynthesis, prokaryotes, Fru-6P => UDP-GlcNAc (M00909)
* UDP-MurNAc biosynthesis, Fru-6P => UDP-MurNAc (M00995)
* GDP-L-Col biosynthesis, GDP-Man => GDP-L-Col (M01017)
* UDP-MurNAc biosynthesis, anhMurNAc => UDP-MurNAc (M00996)
* GDP-Man biosynthesis, Fru-6P => GDP-Man (M01000)
